Path2Models BMID000000141012: beta-Alanine metabolism
Organism: Aeromonas hydrophila subsp. hydrophila (strain ATCC 7966 / NCIB 9240)
11 reactions and 13 genes.
The model assigns no subsystems; reactions are grouped by the KEGG pathway of their KEGG reaction, so a group may be only a fragment of its pathway. Arrows are two-way because the pipeline did not curate directions.

reaction | equation | compartment | EC | gene rule | PMID
MNXR1580_i: 5,6-Dihydrouracil amidohydrolase | H2O + 5,6-dihydrouracil ⇌ H(+) + N-carbamoyl-beta-alaninate | intracellular | 3.5.2.2 | hydA [AHA_2164] | -
MNXR337_i: 4-aminobutanal:NAD+ 1-oxidoreductase | H2O + 4-ammoniobutanal + NAD(+) ⇌ 2 H(+) + NADH(2-) + 4-aminobutanoate | intracellular | 1.2.1.-, 1.2.1.19, 1.2.1.3 | AHA_RS19290 [AHA_3818] or exaC [AHA_1248] | -
MNXR3607_i: 3-Oxopropanoate:NAD+ oxidoreductase (decarboxylating, CoA-acetylating) | CoA + 3-oxopropanoate + NAD(+) ⇌ NADH(2-) + CO(2) + acetyl-CoA(4-) | intracellular | 1.2.1.-, 1.2.1.18, 1.2.1.27 | AHA_RS01215 [AHA_0246] or AHA_RS10535 [AHA_2079] | -
MNXR5704_i: 3-Oxopropanoate:NADP+ oxidoreductase (decarboxylating, CoA-acetylating) | CO(2) + acetyl-CoA(4-) + NADPH ⇌ CoA + 3-oxopropanoate + NADP(+) | intracellular | 1.2.1.-, 1.2.1.18 | AHA_RS01215 [AHA_0246] or AHA_RS10535 [AHA_2079] | -
MNXR738_i: L-Alanine:3-oxopropanoate aminotransferase | 3-oxopropanoate + L-alanine zwitterion ⇌ beta-alanine zwitterion + pyruvate | intracellular | 2.6.1.18 | AHA_RS01210 [AHA_0245] or AHA_RS09790 [AHA_1939] or gabT [AHA_3002] | -
MNXR32735_i: beta-alanine:2-oxoglutarate aminotransferase | 3-oxopropanoate + L-glutamate ⇌ beta-alanine zwitterion + 2-oxoglutarate | intracellular | 2.6.1.19, 2.6.1.55 | AHA_RS09790 [AHA_1939] or gabT [AHA_3002] or AHA_RS01210 [AHA_0245] | -
MNXR4088_i: (R)-Pantoate:beta-alanine ligase (AMP-forming) | H(+) + diphosphate(3-) + AMP + (R)-pantothenate ⇌ beta-alanine zwitterion + ATP + (R)-pantoate | intracellular | 6.3.2.1 | panC [AHA_3539] | -
MNXR855_i: L-aspartate 1-carboxy-lyase (beta-alanine-forming) | H(+) + L-aspartate(1-) ⇌ CO(2) + beta-alanine zwitterion | intracellular | 4.1.1.11, 4.1.1.15 | AHA_RS17660 [AHA_3494] | -
MNXR938_i: 3-aminopropanal:NAD+ oxidoreductase | H2O + 3-ammoniopropanal + NAD(+) ⇌ 2 H(+) + NADH(2-) + beta-alanine zwitterion | intracellular | 1.2.1.-, 1.2.1.19, 1.2.1.3, 1.2.1.5, 1.2.1.8 | exaC [AHA_1248] | -
MNXR4458_i: 3-Hydroxypropionyl-CoA hydro-lyase | H2O + acryloyl-CoA(4-) ⇌ 3-hydroxypropanoyl-CoA(4-) | intracellular | 4.2.1.116, 4.2.1.17 | fadB [AHA_0139] or fadJ [AHA_2154] | -
MNXR4888_i: spermidine:(acceptor) oxidoreductase | hydrogen peroxide + propane-1,3-diamine + 4-ammoniobutanal ⇌ spermidine(3+) + H2O + dioxygen | intracellular | 1.5.3.14, 1.5.99.6 | AHA_RS14905 [AHA_2947] | -